Fatty Acid Biosynthesis in an organism or community that the file does not name
Subsystem of P. fluorescens SBW25 genome-scale model (Fxe/biomodels), a genome-scale metabolic model of an organism or community that the file does not name. It holds 62 reactions.

- phosphatidylethanolamine (dihexadec-9enoyl, n-C16:1) + 2 S-adenosyl-L-methionine → cyclopropane phosphatidylethanolamine (dihexadec-9,10-cyclo-anoyl, n-C16:0 cyclo) + 2 H+ + 2 S-adenosyl-L-homocysteine in the cytoplasm. cyclopropane fatty acid synthase (Phosphatidylethanolamine, n-C16:0) (EC 2.1.1.79), no gene assigned.
- phosphatidylethanolamine (dioctadec-11-enoyl, n-C18:1) + 2 S-adenosyl-L-methionine → cyclopropane phosphatidylethanolamine (dioctadec-11,12-cyclo-anoyl, n-C18:0 cyclo) + 2 H+ + 2 S-adenosyl-L-homocysteine in the cytoplasm. cyclopropane fatty acid synthase (Phosphatidylethanolamine, n-C18:0) (EC 2.1.1.79), no gene assigned.
- Phosphatidylglycerol (dihexadec-9-enoyl, n-C16:1) + 2 S-adenosyl-L-methionine → cyclopropane phosphatidylglycerol (dihexadec-9,10-cyclo-anoyl, n-C16:0 cyclo) + 2 H+ + 2 S-adenosyl-L-homocysteine in the cytoplasm. cyclopropane fatty acid synthase (Phosphatidylglycerol, n-C16:0) (EC 2.1.1.79), no gene assigned.
- Phosphatidylglycerol (dioctadec-11-enoyl, n-C18:1) + 2 S-adenosyl-L-methionine → cyclopropane phosphatidylglycerol (dioctadec-11,12-cyclo-anoyl, n-C18:0 cyclo) + 2 H+ + 2 S-adenosyl-L-homocysteine in the cytoplasm. cyclopropane fatty acid synthase (Phosphatidylglycerol, n-C18:0) (EC 2.1.1.79), no gene assigned.
- acetoacetate + ATP + CoA → acetoacetyl-CoA + AMP + diphosphate in the cytoplasm. putative acetoacetyl-coenzyme A synthetase (EC 6.2.1.16), no gene assigned.
- acetyl-CoA + ATP + H+ + HCO3- → ADP + malonyl-CoA + phosphate in the cytoplasm. Acetyl CoA carboxylase; ACC (EC 6.4.1.2), no gene assigned.
- ACP + malonyl-CoA ⇌ CoA + malonylACP in the cytoplasm. malonyl CoA-acyl carrier protein transacylase__putative malonyl-CoA-acyl carrier protein transacylase (EC 2.3.1.39), no gene assigned.
- acetylACP + H+ + malonylACP → acetoacetylACP + ACP + CO2 in the cytoplasm. beta-ketoacyl-ACP synthase (EC 2.3.1.41), no gene assigned.
- (R)-3-Hydroxydecanoyl-[acyl-carrier protein] + CoA ⇌ ACP + beta-hydroxydecanoyl-CoA in the cytoplasm. (R)-3-hydroxydecanoyl-ACP:CoA transacylase, no gene assigned.
- acetyl-CoA + ACP ⇌ acetylACP + CoA in the cytoplasm. acetyl-CoA:ACP transacylase (EC 2.3.1.38), no gene assigned.
- acetylACP + malonylACP → acetoacetylACP + ACP + CO2 in the cytoplasm. 3-oxoacyl-[acyl-carrier-protein] synthase__3-oxoacyl-[acyl-carrier-protein] synthase I__3-oxoacyl-[acyl-carrier-protein] synthase II__putative 3-oxoacyl-(Acyl-carrier-protein) synthase III (EC 2.3.1.41), no gene assigned.
- acetoacetylACP + H+ + NADPH ⇌ (3R)-3-Hydroxyacyl-[acyl-carrier protein] + NADP+ in the cytoplasm. 3-oxoacyl-[acyl-carrier-protein] reductase (n-C4:0) (EC 1.1.1.100), no gene assigned.
- (3R)-3-Hydroxyacyl-[acyl-carrier protein] → but2eACP + H2O in the cytoplasm. 3-hydroxyacyl-[acyl-carrier-protein] dehydratase (n-C4:0)__3-hydroxyacyl-[acyl-carrier-protein] dehydratase (n-C4:0) (EC 4.2.1.58), no gene assigned.
- but2eACP + H+ + NADH → butACP + NAD+ in the cytoplasm. enoyl-[acyl-carrier-protein] reductase (NADH) (n-C4:0) (EC 1.3.1.9), no gene assigned.
- butACP + H+ + malonylACP → 3-Oxohexanoyl-[acyl-carrier protein] + ACP + CO2 in the cytoplasm. 3-oxoacyl-[acyl-carrier-protein] synthase (n-C6:0)__3-oxoacyl-[acyl-carrier-protein] synthase (n-C6:0) (EC 2.3.1.41), no gene assigned.
- 3-Oxohexanoyl-[acyl-carrier protein] + H+ + NADPH ⇌ (R)-3-Hydroxyhexanoyl-[acyl-carrier protein] + NADP+ in the cytoplasm. 3-oxoacyl-[acyl-carrier-protein] reductase (n-C6:0) (EC 1.1.1.100), no gene assigned.
- (R)-3-Hydroxyhexanoyl-[acyl-carrier protein] → H2O + trans-Hex-2-enoyl-[acyl-carrier protein] in the cytoplasm. 3-hydroxyacyl-[acyl-carrier-protein] dehydratase (n-C6:0)__3-hydroxyacyl-[acyl-carrier-protein] dehydratase (n-C6:0) (EC 4.2.1.58), no gene assigned.
- H+ + NADH + trans-Hex-2-enoyl-[acyl-carrier protein] → Hexanoyl-ACP (n-C6:0ACP) + NAD+ in the cytoplasm. enoyl-[acyl-carrier-protein] reductase (NADH) (n-C6:0) (EC 1.3.1.9), no gene assigned.
- H+ + Hexanoyl-ACP (n-C6:0ACP) + malonylACP → 3-Oxooctanoyl-[acyl-carrier protein] + ACP + CO2 in the cytoplasm. 3-oxoacyl-[acyl-carrier-protein] synthase (n-C8:0)__3-oxoacyl-[acyl-carrier-protein] synthase (n-C8:0) (EC 2.3.1.41), no gene assigned.
- 3-Oxooctanoyl-[acyl-carrier protein] + H+ + NADPH ⇌ (R)-3-Hydroxyoctanoyl-[acyl-carrier protein] + NADP+ in the cytoplasm. 3-oxoacyl-[acyl-carrier-protein] reductase (n-C8:0) (EC 1.1.1.100), no gene assigned.
- (R)-3-Hydroxyoctanoyl-[acyl-carrier protein] → H2O + trans-Oct-2-enoyl-[acyl-carrier protein] in the cytoplasm. 3-hydroxyacyl-[acyl-carrier-protein] dehydratase (n-C8:0)__3-hydroxyacyl-[acyl-carrier-protein] dehydratase (n-C8:0) (EC 4.2.1.58), no gene assigned.
- H+ + NADH + trans-Oct-2-enoyl-[acyl-carrier protein] → NAD+ + Octanoyl-ACP (n-C8:0ACP) in the cytoplasm. enoyl-[acyl-carrier-protein] reductase (NADH) (n-C8:0) (EC 1.3.1.9), no gene assigned.
- H+ + malonylACP + Octanoyl-ACP (n-C8:0ACP) → 3-Oxodecanoyl-[acyl-carrier protein] + ACP + CO2 in the cytoplasm. 3-oxoacyl-[acyl-carrier-protein] synthase (n-C10:0)__3-oxoacyl-[acyl-carrier-protein] synthase (n-C10:0) (EC 2.3.1.41), no gene assigned.
- 3-Oxodecanoyl-[acyl-carrier protein] + H+ + NADPH ⇌ (R)-3-Hydroxydecanoyl-[acyl-carrier protein] + NADP+ in the cytoplasm. 3-oxoacyl-[acyl-carrier-protein] reductase (n-C10:0) (EC 1.1.1.100), no gene assigned.
- (R)-3-Hydroxydecanoyl-[acyl-carrier protein] → H2O + trans-Delta2-decenoyl-ACP in the cytoplasm. 3-hydroxyacyl-[acyl-carrier-protein] dehydratase (n-C10:0)__3-hydroxyacyl-[acyl-carrier-protein] dehydratase (n-C10:0) (EC 4.2.1.60), no gene assigned.
- H+ + NADH + trans-Delta2-decenoyl-ACP → Decanoyl-ACP (n-C10:0ACP) + NAD+ in the cytoplasm. enoyl-[acyl-carrier-protein] reductase (NADH) (n-C10:0) (EC 1.3.1.9), no gene assigned.
- Decanoyl-ACP (n-C10:0ACP) + H+ + malonylACP → 3-Oxododecanoyl-[acyl-carrier protein] + ACP + CO2 in the cytoplasm. 3-oxoacyl-[acyl-carrier-protein] synthase (n-C12:0)__3-oxoacyl-[acyl-carrier-protein] synthase (n-C12:0) (EC 2.3.1.41), no gene assigned.
- 3-Oxododecanoyl-[acyl-carrier protein] + H+ + NADPH ⇌ (R)-3-Hydroxydodecanoyl-[acyl-carrier protein] + NADP+ in the cytoplasm. 3-oxoacyl-[acyl-carrier-protein] reductase (n-C12:0) (EC 1.1.1.100), no gene assigned.
- (R)-3-Hydroxydodecanoyl-[acyl-carrier protein] → H2O + trans-Tetradec-2-enoyl-CoA in the cytoplasm. 3-hydroxyacyl-[acyl-carrier-protein] dehydratase (n-C12:0)__3-hydroxyacyl-[acyl-carrier-protein] dehydratase (n-C12:0) (EC 4.2.1.61), no gene assigned.
- H+ + NADH + trans-Tetradec-2-enoyl-CoA → Dodecanoyl-ACP (n-C12:0ACP) + NAD+ in the cytoplasm. enoyl-[acyl-carrier-protein] reductase (NADH) (n-C12:0) (EC 1.3.1.9), no gene assigned.
- Dodecanoyl-ACP (n-C12:0ACP) + H+ + malonylACP → 3-Oxotetradecanoyl-[acyl-carrier protein] + ACP + CO2 in the cytoplasm. 3-oxoacyl-[acyl-carrier-protein] synthase (n-C14:0)__3-oxoacyl-[acyl-carrier-protein] synthase (n-C14:0) (EC 2.3.1.41), no gene assigned.
- 3-Oxotetradecanoyl-[acyl-carrier protein] + H+ + NADPH ⇌ (R)-3-Hydroxytetradecanoyl-[acyl-carrier protein] + NADP+ in the cytoplasm. 3-oxoacyl-[acyl-carrier-protein] reductase (n-C14:0) (EC 1.1.1.100), no gene assigned.
- (R)-3-Hydroxytetradecanoyl-[acyl-carrier protein] → H2O + trans-Tetradec-2-enoyl-[acyl-carrier protein] in the cytoplasm. 3-hydroxyacyl-[acyl-carrier-protein] dehydratase (n-C14:0)__3-hydroxyacyl-[acyl-carrier-protein] dehydratase (n-C14:0) (EC 4.2.1.61), no gene assigned.
- H+ + NADH + trans-Tetradec-2-enoyl-[acyl-carrier protein] → myristoylACP + NAD+ in the cytoplasm. enoyl-[acyl-carrier-protein] reductase (NADH) (n-C14:0) (EC 1.3.1.9), no gene assigned.
- H+ + malonylACP + myristoylACP → 3-Oxohexadecanoyl-[acyl-carrier protein] + ACP + CO2 in the cytoplasm. 3-oxoacyl-[acyl-carrier-protein] synthase (n-C16:0)__3-oxoacyl-[acyl-carrier-protein] synthase (n-C16:0) (EC 2.3.1.41), no gene assigned.
- 3-Oxohexadecanoyl-[acyl-carrier protein] + H+ + NADPH ⇌ R-3-hydroxypalmitoyl-[acyl-carrier protein] + NADP+ in the cytoplasm. 3-oxoacyl-[acyl-carrier-protein] reductase (n-C16:0) (EC 1.1.1.100), no gene assigned.
- R-3-hydroxypalmitoyl-[acyl-carrier protein] → H2O + trans-Hexadec-2-enoyl-[acyl-carrier protein] in the cytoplasm. 3-hydroxyacyl-[acyl-carrier-protein] dehydratase (n-C16:0)__3-hydroxyacyl-[acyl-carrier-protein] dehydratase (n-C16:0) (EC 4.2.1.61), no gene assigned.
- H+ + NADH + trans-Hexadec-2-enoyl-[acyl-carrier protein] → NAD+ + Palmitoyl-ACP (n-C16:0ACP) in the cytoplasm. enoyl-[acyl-carrier-protein] reductase (NADH) (n-C16:0) (EC 1.3.1.9), no gene assigned.
- H+ + malonylACP + Palmitoyl-ACP (n-C16:0ACP) → 3-Oxooctadecanoyl-[acyl-carrier protein] + ACP + CO2 in the cytoplasm. 3-oxoacyl-[acyl-carrier-protein] synthase (n-C18:0)__3-oxoacyl-[acyl-carrier-protein] synthase (n-C18:0) (EC 2.3.1.41), no gene assigned.
- 3-Oxooctadecanoyl-[acyl-carrier protein] + H+ + NADPH ⇌ (R)-3-Hydroxyoctadecanoyl-[acyl-carrier protein] + NADP+ in the cytoplasm. 3-oxoacyl-[acyl-carrier-protein] reductase (n-C18:0) (EC 1.1.1.100), no gene assigned.
- (R)-3-Hydroxyoctadecanoyl-[acyl-carrier protein] → H2O + trans-octadec-2-enoyl-[acyl-carrier protein] in the cytoplasm. 3-hydroxyacyl-[acyl-carrier-protein] dehydratase (n-C18:0)__3-hydroxyacyl-[acyl-carrier-protein] dehydratase (n-C18:0) (EC 4.2.1.61), no gene assigned.
- H+ + NADH + trans-octadec-2-enoyl-[acyl-carrier protein] → NAD+ + Octadecanoyl-ACP (n-C18:0ACP) in the cytoplasm. enoyl-[acyl-carrier-protein] reductase (NADH) (n-C18:0) (EC 1.3.1.9), no gene assigned.
- NAD+ + Palmitoyl-ACP (n-C16:0ACP) ⇌ H+ + cis-hexadec-9-enoyl-[acyl-carrier protein] (n-C16:1) + NADH in the cytoplasm. Desaturase DesA, no gene assigned.
- H+ + cis-hexadec-9-enoyl-[acyl-carrier protein] (n-C16:1) + malonylACP → 3-oxo-cis-vacc-11-enoyl-[acyl-carrier protein] + ACP + CO2 in the cytoplasm. 3-oxoacyl-[acyl-carrier-protein] synthase (n-C18:1)__3-oxoacyl-[acyl-carrier-protein] synthase (n-C18:1) (EC 2.3.1.41), no gene assigned.
- 3-oxo-cis-vacc-11-enoyl-[acyl-carrier protein] + H+ + NADPH → (R)-3-hydroxy-cis-vacc-11-enoyl-[acyl-carrier protein] + NADP+ in the cytoplasm. 3-oxoacyl-[acyl-carrier-protein] reductase (n-C18:1) (EC 1.1.1.100), no gene assigned.
- (R)-3-hydroxy-cis-vacc-11-enoyl-[acyl-carrier protein] → H2O + trans-3-cis-11-vacceoyl-[acyl-carrier protein] in the cytoplasm. 3-hydroxyacyl-[acyl-carrier-protein] dehydratase (n-C18:1)__3-hydroxyacyl-[acyl-carrier-protein] dehydratase (n-C18:1) (EC 4.2.1.61), no gene assigned.
- H+ + NADH + trans-3-cis-11-vacceoyl-[acyl-carrier protein] → NAD+ + cis-octadec-11-enoyl-[acyl-carrier protein] (n-C18:1) in the cytoplasm. enoyl-[acyl-carrier-protein] reductase (NADH) (n-C18:1) (EC 1.3.1.9), no gene assigned.
- trans-Delta2-decenoyl-ACP ⇌ cis-Delta3-decenoyl-ACP in the cytoplasm. trans-2-decenoyl-ACP isomerase, no gene assigned.
- cis-Delta3-decenoyl-ACP + H+ + malonylACP → 3-oxo-cis-dodec-5-enoyl-[acyl-carrier protein] + ACP + CO2 in the cytoplasm. 3-oxoacyl-[acyl-carrier-protein] synthase (n-C12:1)__3-oxoacyl-[acyl-carrier-protein] synthase (n-C12:1) (EC 2.3.1.41), no gene assigned.
- 3-oxo-cis-dodec-5-enoyl-[acyl-carrier protein] + H+ + NADPH → (R)-3-hydroxy-cis-dodec-5-enoyl-[acyl-carrier protein] + NADP+ in the cytoplasm. 3-oxoacyl-[acyl-carrier-protein] reductase (n-C12:1) (EC 1.1.1.100), no gene assigned.
- (R)-3-hydroxy-cis-dodec-5-enoyl-[acyl-carrier protein] → H2O + trans-3-cis-5-dodecenoyl-[acyl-carrier protein] in the cytoplasm. 3-hydroxyacyl-[acyl-carrier-protein] dehydratase (n-C12:1)__3-hydroxyacyl-[acyl-carrier-protein] dehydratase (n-C12:1) (EC 4.2.1.61), no gene assigned.
- H+ + NADH + trans-3-cis-5-dodecenoyl-[acyl-carrier protein] → cis-dodec-5-enoyl-[acyl-carrier protein] (n-C12:1) + NAD+ in the cytoplasm. enoyl-[acyl-carrier-protein] reductase (NADH) (n-C12:1) (EC 1.3.1.9), no gene assigned.
- cis-dodec-5-enoyl-[acyl-carrier protein] (n-C12:1) + H+ + malonylACP → 3-oxo-cis-myristol-7-eoyl-[acyl-carrier protein] + ACP + CO2 in the cytoplasm. 3-oxoacyl-[acyl-carrier-protein] synthase (n-C14:1)__3-oxoacyl-[acyl-carrier-protein] synthase (n-C14:1) (EC 2.3.1.41), no gene assigned.
- 3-oxo-cis-myristol-7-eoyl-[acyl-carrier protein] + H+ + NADPH → (R)-3-hydroxy-cis-myristol-7-eoyl-[acyl-carrier protein] + NADP+ in the cytoplasm. 3-oxoacyl-[acyl-carrier-protein] reductase (n-C14:1) (EC 1.1.1.100), no gene assigned.
- (R)-3-hydroxy-cis-myristol-7-eoyl-[acyl-carrier protein] → H2O + trans-3-cis-7-myristoleoyl-[acyl-carrier protein] in the cytoplasm. 3-hydroxyacyl-[acyl-carrier-protein] dehydratase (n-C14:1)__3-hydroxyacyl-[acyl-carrier-protein] dehydratase (n-C14:1) (EC 4.2.1.61), no gene assigned.
- H+ + NADH + trans-3-cis-7-myristoleoyl-[acyl-carrier protein] → NAD+ + Tetradecanoyl-CoA (n-C14:0CoA) in the cytoplasm. enoyl-[acyl-carrier-protein] reductase (NADH) (n-C14:1) (EC 1.3.1.9), no gene assigned.
- H+ + malonylACP + Tetradecanoyl-CoA (n-C14:0CoA) → 3-oxo-cis-palm-9-eoyl-[acyl-carrier protein] + ACP + CO2 in the cytoplasm. 3-oxoacyl-[acyl-carrier-protein] synthase (n-C16:1)__3-oxoacyl-[acyl-carrier-protein] synthase (n-C16:1) (EC 2.3.1.41), no gene assigned.
- 3-oxo-cis-palm-9-eoyl-[acyl-carrier protein] + H+ + NADPH → (R)-3-hydroxy-cis-palm-9-eoyl-[acyl-carrier protein] + NADP+ in the cytoplasm. 3-oxoacyl-[acyl-carrier-protein] reductase (n-C16:1) (EC 1.1.1.100), no gene assigned.
- (R)-3-hydroxy-cis-palm-9-eoyl-[acyl-carrier protein] → H2O + trans-3-cis-9-palmitoleoyl-[acyl-carrier protein] in the cytoplasm. 3-hydroxyacyl-[acyl-carrier-protein] dehydratase (n-C16:1)__3-hydroxyacyl-[acyl-carrier-protein] dehydratase (n-C16:1) (EC 4.2.1.61), no gene assigned.
- H+ + NADH + trans-3-cis-9-palmitoleoyl-[acyl-carrier protein] → cis-hexadec-9-enoyl-[acyl-carrier protein] (n-C16:1) + NAD+ in the cytoplasm. enoyl-[acyl-carrier-protein] reductase (NADH) (n-C16:1) (EC 1.3.1.9), no gene assigned.
- acetyl-CoA + H+ + malonylACP → acetoacetylACP + CO2 + CoA in the cytoplasm. beta-ketoacyl-ACP synthase (2), no gene assigned.
- H+ + malonylACP → acetylACP + CO2 in the cytoplasm. Malonyl-ACP decarboxylase, no gene assigned.